AGORA 1.03 Lactobacillus crispatus 125-2-CHN: Vitamin B2 metabolism
Organism: Lactobacillus crispatus 125-2-CHN
12 reactions and 11 genes.

1. 3,4-Dihydroxy-2-butanone-4-phosphate synthase (DB4PS), EC 4.1.99.12
   D-ribulose 5-phosphate(2-) => 3,4-dihydroxy-2-butanone 4-phosphate + Formate + H+  (cytosol)
   Genes: 575595.3.peg.56

2. riboflavin synthase (RBFSa), EC 2.5.1.78, 2.5.1.9
   4-(1-D-Ribitylamino)-5-aminouracil + 3,4-dihydroxy-2-butanone 4-phosphate => 6,7-Dimethyl-8-(1-D-ribityl)lumazine + 2 H2O + phosphate  (cytosol)
   Genes: 575595.3.peg.55

3. riboflavin synthase (RBFSb), EC 2.5.1.9
   2 6,7-Dimethyl-8-(1-D-ribityl)lumazine => 4-(1-D-Ribitylamino)-5-aminouracil + Riboflavin  (cytosol)
   Genes: 575595.3.peg.57

4. Riboflavin Kinase (RBFK), EC 2.7.1.26
   ATP + Riboflavin => ADP + FMN + H+  (cytosol)
   Genes: 575595.3.peg.487

5. FMN Adenylyltransferase (FMNAT), EC 2.7.7.2
   ATP + FMN + H+ => FAD + Diphosphate  (cytosol)
   Genes: 575595.3.peg.487

6. FMN reductase (FMNRx2), EC 1.5.1.-, 1.5.1.38, 1.5.1.39
   FMN + H+ + NADPH => Reduced FMN + NADP+  (cytosol)
   Genes: 575595.3.peg.1911

7. Ferroxidase (FERO), EC 1.16.3.1
   4 Fe2+ + 4 H+ + O2 => 4 Fe3+ + 2 H2O  (cytosol)
   Genes: 575595.3.peg.43 and 575595.3.peg.47

8. GTP cyclohydrolase II (GTPCII)
   GTP + 3 H2O => 2,5-Diamino-6-hydroxy-4-(5-phosphoribosylamino)-pyrimidine + Formate + 2 H+ + Diphosphate  (cytosol)
   Genes: 575595.3.peg.56

9. diaminohydroxyphosphoribosylaminopyrimidine deaminase (DHPPDA)
   2,5-Diamino-6-hydroxy-4-(5-phosphoribosylamino)-pyrimidine + H2O + H+ => 5-Amino-6-(5-phosphoribosylamino)uracil + Ammonium  (cytosol)
   Genes: 575595.3.peg.58

10. 5-amino-6-(5-phosphoribosylamino)uracil reductase (APRAUR), EC 1.1.1.193
   5-Amino-6-(5-phosphoribosylamino)uracil + H+ + NADPH => 5-Amino-6-(5-phosphoribitylamino)uracil + NADP+  (cytosol)
   Genes: 575595.3.peg.58

11. pyrimidine phosphatase (PMDPHT), EC 3.1.3.-, 3.1.3.104
   5-Amino-6-(5-phosphoribitylamino)uracil + H2O => 4-(1-D-Ribitylamino)-5-aminouracil + phosphate  (cytosol)

12. GTP diphosphokinase (GTPDPK), EC 2.7.6.5
   ATP + GTP => AMP + Guanosine 3-diphosphate 5-triphosphate + H+  (cytosol)
   Genes: 575595.3.peg.164 or 575595.3.peg.19 or 575595.3.peg.685